Riboflavin metabolism in Homo sapiens
Subsystem of HOP62 (SysBioChalmers/EnzymeConstrained_humanModels), a genome-scale metabolic model of Homo sapiens. It holds 5 reactions and 8 genes.

1. HMR_6509, EC 3.6.1.9, 3.6.1.18
   FAD + H2O → AMP + FMN + 2 H+  (cytosol)
   Genes: ENPP1
   Evidence: PMID 11579996, 11946484, 1315502, 5636362, 8881717, 9211338

2. HMR_6507, EC 3.1.3.2
   FMN + H2O → Pi + riboflavin  (cytosol)
   Genes: ACP1 or PXYLP1 or ACP6 or ACP7
   Evidence: PMID 12623014, 14630025

3. HMR_6506, EC 2.7.1.26
   ATP + riboflavin → ADP + FMN + H+  (cytosol)
   Genes: RFK
   Evidence: PMID 12623014, 14630025

4. HMR_6508, EC 2.7.7.2
   ATP + FMN + H+ → FAD + PPi  (cytosol)
   Genes: FLAD1
   Evidence: PMID 16643857, 2157358, 6298797

5. HMR_6511, EC 1.5.1.30
   FAD + H+ + NADPH → FADH2 + NADP+  (cytosol)
   Genes: BLVRB
   Evidence: PMID 10620517